Tyrosine metabolism in Staphylococcus aureus A6300
Subsystem of AGORA2 Staphylococcus aureus A6300, a genome-scale metabolic model of Staphylococcus aureus A6300, version 2.01. It holds 3 reactions and 5 genes.

1. prephenate dehydrogenase, EC 1.3.1.12
   Nicotinamide adenine dinucleotide + Prephenate -> 3-(4-hydroxyphenyl)pyruvate + Carbon dioxide + Nicotinamide adenine dinucleotide - reduced  (cytosol)
   Genes: 553571.3.2510_15.peg

2. Tyrosine Transaminase, EC 2.6.1.1, 2.6.1.5, 2.6.1.57, 2.6.1.9
   2-Oxoglutarate + L-tyrosine <-> 3-(4-hydroxyphenyl)pyruvate + L-glutamate  (cytosol)
   Genes: 553571.3.199_21.peg or 553571.3.406_21.peg or 553571.3.852_17.peg

3. PrephenateNADP+ oxidoreductase(decarboxylating), EC 1.3.1.13
   Nicotinamide adenine dinucleotide phosphate + Prephenate -> 3-(4-hydroxyphenyl)pyruvate + Carbon dioxide + Nicotinamide adenine dinucleotide phosphate - reduced  (cytosol)
   Genes: SAIG_RS17215